Cardiolipin Biosynthesis CL(13:0/i-19:0/21:0/22:0) (SMP0198562)

Organism: Homo sapiens
Category: Metabolic

Summary
Cardiolipin (CL) is an important component of the inner mitochondrial membrane where it constitutes about 20% of the total lipid composition. It is essential for the optimal function of numerous enzymes that are involved in mitochondrial energy metabolism (Wikipedia). Cardiolipin biosynthesis occurs mainly in the mitochondria, but there also exists an alternative synthesis route for CDP-diacylglycerol that takes place in the endoplasmic reticulum. This second route may supplement this pathway. All membrane-localized enzymes are coloured dark green in the image. First, dihydroxyacetone phosphate (or glycerone phosphate) from glycolysis is used by the cytosolic enzyme glycerol-3-phosphate dehydrogenase [NAD(+)] to synthesize sn-glycerol 3-phosphate. Second, the mitochondrial outer membrane enzyme glycerol-3-phosphate acyltransferase esterifies an acyl-group to the sn-1 position of sn-glycerol 3-phosphate to form 1-acyl-sn-glycerol 3-phosphate (lysophosphatidic acid or LPA). Third, the enzyme 1-acyl-sn-glycerol-3-phosphate acyltransferase converts LPA into phosphatidic acid (PA or 1,2-diacyl-sn-glycerol 3-phosphate) by esterifying an acyl-group to the sn-2 position of the glycerol backbone. PA is then transferred to the inner mitochondrial membrane to continue cardiolipin synthesis. Fourth, magnesium-dependent phosphatidate cytidylyltransferase catalyzes the conversion of PA into CDP-diacylglycerol. Fifth, CDP-diacylglycerol--glycerol-3-phosphate 3-phosphatidyltransferase synthesizes phosphatidylglycerophosphate (PGP). Sixth, phosphatidylglycerophosphatase and protein-tyrosine phosphatase dephosphorylates PGP to form phosphatidylglycerol (PG). Last, cardiolipin synthase catalyzes the synthesis of cardiolipin by transferring a phosphatidyl group from a second CDP-diacylglycerol to PG. It requires a divalent metal cation cofactor.

References
PMID 16678169, PMID 21173190, PMID 22409430, PMID 16460752, PMID 24549054, PMID 7772607, PMID 14702039, PMID 17974005